One subsystem of agita_genomic (mishakula-group/Dechloromonas_agitata_GSM), a genome-scale metabolic model of an organism or community that the file does not name: 8 reactions and 3 genes.

1. 4-hydroxybenzaldehyde:NAD+ oxidoreductase, EC 1.2.1.28
   H2O-c0 + NAD-c0 + p-Hydroxybenzaldehyde-c0 <-> 2 H+-c0 + NADH-c0 + 4-Hydroxybenzoate-c0  (cytosol)
   Genes: NZ_KI912532_1_1338042_1336603 or NZ_KI912532_1_1972421_1970919
   KEGG R01293; MetaNetX MNXR105209

2. Benzaldehyde:NAD+ oxidoreductase, EC 1.2.1.29
   H2O-c0 + NAD-c0 + Benzaldehyde-c0 <-> 2 H+-c0 + NADH-c0 + Benzoate-c0  (cytosol)
   Genes: NZ_KI912532_1_1338042_1336603 or NZ_KI912532_1_1972421_1970919
   KEGG R01419, R01486; MetaNetX MNXR96365

3. Phenylethylalcohol:NAD+ oxidoreductase, EC 1.1.1.1
   NAD-c0 + 2-phenylethanol-c0 <-> H+-c0 + NADH-c0 + alpha-Tolualdehyde-c0  (cytosol)
   Genes: NZ_KI912532_1_1578478_1579611
   KEGG R02611; MetaNetX MNXR95722

4. 4-Hydroxyphenylethanol:NAD+ oxidoreductase, EC 1.1.1.1
   NAD-c0 + Tyrosol <-> H+-c0 + NADH-c0 + 4-Hydroxyphenylacetaldehyde-c0  (cytosol)
   Genes: NZ_KI912532_1_1578478_1579611
   KEGG R04304; MetaNetX MNXR108795

5. p-Methylbenzaldehyde:NADP+ oxidoreductase, EC 1.2.1.28
   H2O-c0 + NADP-c0 + p-Tolualdehyde-c0 <-> 2 H+-c0 + NADPH-c0 + Toluate-c0  (cytosol)
   Genes: NZ_KI912532_1_1338042_1336603
   KEGG R05289; MetaNetX MNXR109459

6. rxn03934, EC 1.2.1.28
   H2O-c0 + NADP-c0 + o-Tolualdehyde <-> 2 H+-c0 + NADPH-c0 + o-Toluate  (cytosol)
   Genes: NZ_KI912532_1_1338042_1336603
   KEGG R05663; MetaNetX MNXR109745

7. rxn03935, EC 1.2.1.28
   H2O-c0 + NADP-c0 + m-Tolualdehyde-c0 <-> 2 H+-c0 + NADPH-c0 + m-toluate-c0  (cytosol)
   Genes: NZ_KI912532_1_1338042_1336603
   KEGG R05664; MetaNetX MNXR109746

8. 3-hydroxybenzaldehyde:NAD+ oxidoreductase, EC 1.2.1.28
   H2O-c0 + NAD-c0 + 3-Hydroxybenzaldehyde <-> 2 H+-c0 + NADH-c0 + 3-Hydroxybenzoate  (cytosol)
   Genes: NZ_KI912532_1_1338042_1336603 or NZ_KI912532_1_1972421_1970919
   KEGG R07667; MetaNetX MNXR111262

Genes: NZ_KI912532_1_1338042_1336603, NZ_KI912532_1_1972421_1970919, NZ_KI912532_1_1578478_1579611

Subsystem: salicin biosynthesis